One subsystem of bin_41 (msysbio/microbetag), a genome-scale metabolic model of an organism or community that the file does not name: 8 reactions and 12 genes.
The model file names no subsystems; reactions are grouped by the subsystem or pathway that their identifiers have in BiGG, VMH, KEGG or MetaCyc, so a group may be only a fragment of its pathway.

1. hydrogen-peroxide:hydrogen-peroxide oxidoreductase, EC 1.11.1.21, 1.11.1.6
   2 H2O + O2 -> 2 H2O2  (cytosol)
   Genes: bin_41.peg.3022 or bin_41.peg.1616

2. (R)-Glycerate:NADP+ oxidoreductase, EC 1.1.1.60
   Glycerate + NADP <-> Tartronate semialdehyde + NADPH + H+  (cytosol)
   Genes: bin_41.peg.6645 or bin_41.peg.2457 or bin_41.peg.1702

3. (R)-Glycerate:NAD+ oxidoreductase, EC 1.1.1.60
   NAD + Glycerate <-> NADH + H+ + Tartronate semialdehyde  (cytosol)
   Genes: bin_41.peg.6645 or bin_41.peg.2457 or bin_41.peg.1702

4. 10-Formyltetrahydrofolate amidohydrolase, EC 3.5.1.10
   H2O + 10-Formyltetrahydrofolate -> Formate + H+ + Tetrahydrofolate  (cytosol)
   Genes: bin_41.peg.825

5. Formate:NAD+ oxidoreductase, EC 1.17.1.9, 1.2.1.2
   NAD + Formate -> NADH + CO2  (cytosol)
   Genes: bin_41.peg.7812 or bin_41.peg.7813

6. isocitrate glyoxylate-lyase (succinate-forming), EC 4.1.3.1
   Isocitrate <-> Succinate + Glyoxalate  (cytosol)
   Genes: bin_41.peg.3438

7. 2-Phosphoglycolate phosphohydrolase, EC 3.1.3.18
   2-Phosphoglycolate + H2O -> Phosphate + Glycolate  (cytosol)
   Genes: bin_41.peg.7521

8. Glycolate:oxygen 2-oxidoreductase, EC 1.1.3.15
   O2 + Glycolate -> H2O2 + Glyoxalate  (cytosol)
   Genes: bin_41.peg.1013 or bin_41.peg.2671

Genes: bin_41.peg.1013, bin_41.peg.2671, bin_41.peg.3022, bin_41.peg.1616, bin_41.peg.6645, bin_41.peg.2457, bin_41.peg.1702, bin_41.peg.825, bin_41.peg.3438, bin_41.peg.7521, bin_41.peg.7812, bin_41.peg.7813

Subsystem: Glyoxylate and dicarboxylate metabolism